ST32123_grampos_2022gapclosed (jeremymchacon/comets_protocols): Membrane bioenergetics
Organism: an organism or community that the file does not name
4 reactions and 6 genes.
The model file names no subsystems; reactions are grouped by the subsystem or pathway that their identifiers have in BiGG, VMH, KEGG or MetaCyc, so a group may be only a fragment of its pathway.

- FMN + H+ + NADPH -> NADP+ + Flavin mononucleotide reduced in the cytosol. FMN reductase  NADPH dependent, no gene assigned.
- 2 H+ [cytosol] + 0.5 O2 [cytosol] + Menaquinol 7 [cytosol] -> H2O [cytosol] + 2 H+ [extracellular space] + Menaquinone 7 [cytosol]. Menaquinol oxidase  71 protons, encoded by G_ST2782293615 or (G_ST2782290972 and ST2782290973).
- H+ + NADH + Menaquinone 7 -> NAD+ + Menaquinol 7 in the cytosol. NADH dehydrogenase  Menaquinone 7  no proton, encoded by ST2782290132.
- 2 H+ [cytosol] + Nitrate [cytosol] + Menaquinol 7 [cytosol] -> H2O [cytosol] + Nitrite [cytosol] + 2 H+ [extracellular space] + Menaquinone 7 [cytosol]. Nitrate reductase, encoded by G_ST2782289432 and ST2782289440.